Pathway: Starch and sucrose metabolism - Chlamydia trachomatis D-LC
KEGG pathway ctf00500
Organism: Chlamydia trachomatis D-LC (Prokaryotes > Bacteria > Chlamydiota > Chlamydia)
Derived from the reference map by orthology, which does not show that the pathway is active here.
Class: Metabolism > Carbohydrate metabolism

Glycogen biosynthesis, glucose-1P => glycogen/starch (module M00854, complete in this genome):
(1) D-Glucose 1-phosphate => UDP-glucose. Reaction R00289. No gene is listed for this step.
(2) UDP-glucose => Amylose. Reaction R00292. No gene is listed for this step.
(3) From the substrate of step 1: D-Glucose 1-phosphate => ADP-glucose. ATP + D-Glucose 1-phosphate <=> Diphosphate + ADP-glucose (R00948, EC 2.7.7.27). Catalysed by glucose-1-phosphate adenylyltransferase: glgC (CTDLC_0489).
(4) ADP-glucose => Amylose. ADP-glucose + Amylose <=> ADP + Amylose (R02421, EC 2.4.1.21). Catalysed by starch synthase: glgA (CTDLC_0798).
(5) Amylose <=> Starch (R02110, EC 2.4.1.18). Catalysed by 1,4-alpha-glucan branching enzyme: glgB (CTDLC_0866).

Further reactions:
* Starch => Maltodextrin. Starch + n H2O <=> (n+1) Maltodextrin (R11261, EC 3.2.1.68). Catalysed by isoamylase: glgX (CTDLC_0042).
* Starch => D-Glucose 1-phosphate. Starch + Orthophosphate <=> Amylose + D-Glucose 1-phosphate (R02111, EC 2.4.1.1). Catalysed by glycogen phosphorylase: glgP (CTDLC_0248); 4-alpha-glucanotransferase: malQ (CTDLC_0087).
* D-Glucose 6-phosphate <=> D-Fructose 6-phosphate (R00771, EC 5.3.1.9). Catalysed by glucose-6-phosphate isomerase: pgi (CTDLC_0378).
* Maltose => D-Glucose + Amylose. Amylose + n D-Glucose <=> n Maltose (R05196, EC 2.4.1.25). Catalysed by 4-alpha-glucanotransferase: malQ.

Modules complete in this genome:
* Glycogen biosynthesis, glucose-1P => glycogen/starch (M00854)
